Valine, leucine and isoleucine degradation in an organism or community that the file does not name
Subsystem of Model Exported from COBRA Toolbox (emilpaulitz/PCM), a genome-scale metabolic model of an organism or community that the file does not name. It holds 6 reactions and 1 gene.

- alpha-Ketoglutarate, 2-Oxoglutarate + L-Leucine + 0.0860859 prot_G00863 -> Glutamate + 4-Methyl-2-oxopentanoate in the chloroplast. L-Leucine:2-oxoglutarate aminotransferase (EC 2.6.1.42), encoded by ATTsu_0_3G45470.
- Glutamate + 4-Methyl-2-oxopentanoate + 0.148806 prot_G00863 -> alpha-Ketoglutarate, 2-Oxoglutarate + L-Leucine in the chloroplast. L-Leucine:2-oxoglutarate aminotransferase (reversible) (EC 2.6.1.42), encoded by ATTsu_0_3G45470.
- alpha-Ketoglutarate, 2-Oxoglutarate + L-Valine + 0.0846861 prot_G00863 -> Glutamate + 3-Methyl-2-oxobutanoate in the chloroplast. L-Valine:2-oxoglutarate aminotransferase (EC 2.6.1.42), encoded by ATTsu_0_3G45470.
- Glutamate + 3-Methyl-2-oxobutanoate + 0.0598643 prot_G00863 -> alpha-Ketoglutarate, 2-Oxoglutarate + L-Valine in the chloroplast. L-Valine:2-oxoglutarate aminotransferase (reversible) (EC 2.6.1.42), encoded by ATTsu_0_3G45470.
- alpha-Ketoglutarate, 2-Oxoglutarate + H+, proton + L-Isoleucine + 0.0598643 prot_G00863 -> Glutamate + (S)-3-Methyl-2-oxopentanoic acid in the chloroplast. L-Isoleucine:2-oxoglutarate aminotransferase (EC 2.6.1.42), encoded by ATTsu_0_3G45470.
- Glutamate + (S)-3-Methyl-2-oxopentanoic acid + 0.0598643 prot_G00863 -> alpha-Ketoglutarate, 2-Oxoglutarate + H+, proton + L-Isoleucine in the chloroplast. L-Isoleucine:2-oxoglutarate aminotransferase (reversible) (EC 2.6.1.42), encoded by ATTsu_0_3G45470.